One subsystem of GCF_964249425.1 (pascalaldo/bigg_models_data), a genome-scale metabolic model of an organism or community that the file does not name: 4 reactions and 3 genes.
The model file names no subsystems; reactions are grouped by the subsystem or pathway that their identifiers have in BiGG, VMH, KEGG or MetaCyc, so a group may be only a fragment of its pathway.

1. Dihydrodipicolinate reductase (NADH) reversible, EC 1.3.1.26
   2,3-Dihydrodipicolinate + H+ + NADH → NAD+ + 2,3,4,5-Tetrahydrodipicolinate  (cytosol)
   Genes: CLOINNGCF_964249425_12020

2. L-2,3,4,5-tetrahydrodipicolinate N2-acetyltransferase, EC 2.3.1.-, 2.3.1.89
   Acetyl-CoA + H2O + 2,3,4,5-Tetrahydrodipicolinate ⇌ CoA + N-Acetyl-L-2-amino-6-oxopimelate  (cytosol)
   Genes: CLOINNGCF_964249425_12025

3. E N-acetyl-L,L-diaminopimelate aminotransferase, EC 2.6.1.-
   L-Glutamate + N-Acetyl-L-2-amino-6-oxopimelate ⇌ 2-Oxoglutarate + N6-Acetyl-LL-2,6-diaminoheptanedioate  (cytosol)

4. N-acetyl-L,L-diaminopimelate deacetylase, EC 3.5.1.47
   H2O + N6-Acetyl-LL-2,6-diaminoheptanedioate ⇌ LL-2,6-Diaminoheptanedioate + Acetate  (cytosol)
   Genes: CLOINNGCF_964249425_11995

Genes: CLOINNGCF_964249425_11995, CLOINNGCF_964249425_12020, CLOINNGCF_964249425_12025

Subsystem: Lysine biosynthesis